One subsystem of AGORA2 Streptococcus pneumoniae GA13338, a genome-scale metabolic model of Streptococcus pneumoniae GA13338, version 2.01: 7 reactions and 8 genes.

1. D-Fructose 1-Phosphate D-Glyceraldehyde-3-Phosphate-Lyase, EC 4.1.2.13
   D-Fructose 1-phosphate <-> Dihydroxyacetone phosphate + D-Glyceraldehyde  (cytosol)
   Genes: SPAR28_RS06265

2. L-fucose isomerase, EC 5.3.1.25
   L-fucose <-> L-fuculose  (cytosol)
   Genes: SPAR28_RS13770

3. L-fuculokinase, EC 2.7.1.51
   ATP + L-fuculose -> ADP + L-Fuculose 1-phosphate + proton  (cytosol)
   Genes: SPAR28_RS13815

4. Hexokinase (D-Fructose:ATP), EC 2.7.1.1, 2.7.1.4
   ATP + D-Fructose -> ADP + D-Fructose 6-phosphate + proton  (cytosol)
   Genes: SPAR28_RS11480

5. mannitol-1-phosphate 5-dehydrogenase, EC 1.1.1.17
   D-Mannitol 1-phosphate + Nicotinamide adenine dinucleotide <-> D-Fructose 6-phosphate + proton + Nicotinamide adenine dinucleotide - reduced  (cytosol)
   Genes: SPAR28_RS05370

6. Mannose-6-Phosphate Isomerase, EC 5.3.1.8
   D-Mannose 6-phosphate <-> D-Fructose 6-phosphate  (cytosol)
   Genes: SPAR28_RS06855

7. Alpha-galactosidase (EC 3.2.1.22)
   Water + mannotriose (beta-1,4) <-> D-Galactose + Melibiose  (cytosol)
   Genes: SPAR28_RS13785 or SPAR28_RS12345

Genes: SPAR28_RS06265, SPAR28_RS13770, SPAR28_RS13815, SPAR28_RS11480, SPAR28_RS05370, SPAR28_RS06855, SPAR28_RS13785, SPAR28_RS12345

Subsystem: Fructose and mannose metabolism